Pathway: Carbon metabolism - Acidiphilium multivorum
KEGG pathway amv01200
Organism: Acidiphilium multivorum (Prokaryotes > Bacteria > Alphaproteobacteria > Acidiphilium)
Genes are placed on KEGG's reference pathway by orthology. The organism may not use every step.
Only part of this genome's gene assignments is listed here.
Class: Pathway map

Reductive pentose phosphate cycle (Calvin cycle) (module M00165, complete in this genome)
1) CO2 + D-Ribulose 1,5-bisphosphate => 3-Phospho-D-glycerate. D-Ribulose 1,5-bisphosphate + CO2 + H2O <=> 2 3-Phospho-D-glycerate (R00024, EC 4.1.1.39). Catalysed by ribulose-bisphosphate carboxylase large chain: cbbL (ACMV_10890); ribulose-bisphosphate carboxylase small chain: cbbS (ACMV_10880).
2) 3-Phospho-D-glycerate <=> 3-Phospho-D-glyceroyl phosphate. ATP + 3-Phospho-D-glycerate <=> ADP + 3-Phospho-D-glyceroyl phosphate (R01512, EC 2.7.2.3). Catalysed by phosphoglycerate kinase: pgk (ACMV_12630).
3) 3-Phospho-D-glyceroyl phosphate <=> D-Glyceraldehyde 3-phosphate. D-Glyceraldehyde 3-phosphate + Orthophosphate + NAD+ <=> 3-Phospho-D-glyceroyl phosphate + NADH + H+ (R01061, EC 1.2.1.12). Catalysed by glyceraldehyde 3-phosphate dehydrogenase (phosphorylating): gap (ACMV_12620).
4) D-Glyceraldehyde 3-phosphate <=> Glycerone phosphate (R01015, EC 5.3.1.1). Catalysed by triosephosphate isomerase (TIM): tpiA (ACMV_12770).
5) D-Glyceraldehyde 3-phosphate + Glycerone phosphate <=> D-Fructose 1,6-bisphosphate. D-Fructose 1,6-bisphosphate <=> Glycerone phosphate + D-Glyceraldehyde 3-phosphate (R01068, EC 4.1.2.13). Catalysed by fructose-bisphosphate aldolase, class II: cbbA (ACMV_10900); fructose-bisphosphate aldolase, class I: fbaB (ACMV_04710).
6) D-Fructose 1,6-bisphosphate => D-Fructose 6-phosphate. D-Fructose 1,6-bisphosphate + H2O <=> D-Fructose 6-phosphate + Orthophosphate (R00762, EC 3.1.3.11). Catalysed by fructose-1,6-bisphosphatase I: fbp (ACMV_10920); fructose-1,6-bisphosphatase II / sedoheptulose-1,7-bisphosphatase: glpX (ACMV_13430).
7) D-Fructose 6-phosphate + D-Glyceraldehyde 3-phosphate <=> D-Erythrose 4-phosphate + D-Xylulose 5-phosphate (R01067, EC 2.2.1.1). Catalysed by transketolase: ACMV_11540, ACMV_11550, tkt (ACMV_12610).
8) D-Erythrose 4-phosphate + Glycerone phosphate => Sedoheptulose 1,7-bisphosphate. Sedoheptulose 1,7-bisphosphate <=> Glycerone phosphate + D-Erythrose 4-phosphate (R01829, EC 4.1.2.13). Catalysed by fructose-bisphosphate aldolase, class II: cbbA; fructose-bisphosphate aldolase, class I: fbaB.
9) From the product of step 7: D-Erythrose 4-phosphate + D-Fructose 6-phosphate <=> Sedoheptulose 7-phosphate + D-Glyceraldehyde 3-phosphate. Sedoheptulose 7-phosphate + D-Glyceraldehyde 3-phosphate <=> D-Erythrose 4-phosphate + D-Fructose 6-phosphate (R08575, EC 2.2.1.2). Catalysed by transaldolase / glucose-6-phosphate isomerase: tal_pgi (ACMV_13170).
10) From the product of step 8: Sedoheptulose 1,7-bisphosphate => Sedoheptulose 7-phosphate. Sedoheptulose 1,7-bisphosphate + H2O <=> Sedoheptulose 7-phosphate + Orthophosphate (R01845, EC 3.1.3.11, 3.1.3.37). Catalysed by fructose-1,6-bisphosphatase II / sedoheptulose-1,7-bisphosphatase: glpX.
11) Sedoheptulose 7-phosphate + D-Glyceraldehyde 3-phosphate <=> D-Ribose 5-phosphate + D-Xylulose 5-phosphate (R01641, EC 2.2.1.1). Catalysed by transketolase: ACMV_11540, ACMV_11550, tkt.
12) D-Ribose 5-phosphate <=> D-Ribulose 5-phosphate (R01056, EC 5.3.1.6). Catalysed by ribose 5-phosphate isomerase A: rpiA (ACMV_13120); ribose 5-phosphate isomerase B: rpiB (ACMV_23690).
13) From the product of step 11: D-Xylulose 5-phosphate <=> D-Ribulose 5-phosphate. D-Ribulose 5-phosphate <=> D-Xylulose 5-phosphate (R01529, EC 5.1.3.1). Catalysed by ribulose-phosphate 3-epimerase: rpe (ACMV_00220), rpe (ACMV_10860).
14) D-Ribulose 5-phosphate => D-Ribulose 1,5-bisphosphate. ATP + D-Ribulose 5-phosphate <=> ADP + D-Ribulose 1,5-bisphosphate (R01523, EC 2.7.1.19). Catalysed by phosphoribulokinase: cbbP (ACMV_10910).

Pentose phosphate pathway (Pentose phosphate cycle) (module M00004, complete in this genome)
1) beta-D-Glucose 6-phosphate => D-Glucono-1,5-lactone 6-phosphate. beta-D-Glucose 6-phosphate + NADP+ <=> D-Glucono-1,5-lactone 6-phosphate + NADPH + H+ (R02736, EC 1.1.1.363, 1.1.1.49). Catalysed by glucose-6-phosphate 1-dehydrogenase: zwf (ACMV_05580), zwf (ACMV_13150). Alternatively: beta-D-Glucose 6-phosphate + NAD+ <=> D-Glucono-1,5-lactone 6-phosphate + NADH + H+ (R10907, EC 1.1.1.363). Catalysed by glucose-6-phosphate 1-dehydrogenase: zwf.
2) D-Glucono-1,5-lactone 6-phosphate => 6-Phospho-D-gluconate. D-Glucono-1,5-lactone 6-phosphate + H2O <=> 6-Phospho-D-gluconate (R02035, EC 3.1.1.31). Catalysed by 6-phosphogluconolactonase: pgl (ACMV_13130).
3) 6-Phospho-D-gluconate => D-Ribulose 5-phosphate. 6-Phospho-D-gluconate + NADP+ <=> D-Ribulose 5-phosphate + CO2 + NADPH + H+ (R01528, EC 1.1.1.44). Catalysed by 6-phosphogluconate dehydrogenase: gnd (ACMV_13160). Alternatively: 6-Phospho-D-gluconate + NAD+ <=> D-Ribulose 5-phosphate + CO2 + NADH + H+ (R10221, EC 1.1.1.343). Catalysed by 6-phosphogluconate dehydrogenase: gnd.
4) D-Ribulose 5-phosphate <=> D-Xylulose 5-phosphate. Reaction R01529 (rpe), as in step 13 of module M00165.
5) From the product of step 3: D-Ribulose 5-phosphate <=> D-Ribose 5-phosphate. Reaction R01056 (rpiA, rpiB), as in step 12 of module M00165.
6) D-Ribose 5-phosphate + D-Xylulose 5-phosphate <=> Sedoheptulose 7-phosphate + D-Glyceraldehyde 3-phosphate. Reaction R01641 (ACMV_11540, ACMV_11550, tkt), as in step 11 of module M00165.
7) Sedoheptulose 7-phosphate + D-Glyceraldehyde 3-phosphate <=> D-Erythrose 4-phosphate + D-Fructose 6-phosphate. Reaction R08575 (tal_pgi), as in step 9 of module M00165.
8) D-Erythrose 4-phosphate + D-Xylulose 5-phosphate <=> D-Fructose 6-phosphate + D-Glyceraldehyde 3-phosphate. Reaction R01067 (ACMV_11540, ACMV_11550, tkt), as in step 7 of module M00165.
9) D-Fructose 6-phosphate <=> alpha-D-Glucose 6-phosphate. alpha-D-Glucose 6-phosphate <=> D-Fructose 6-phosphate (R13199, EC 5.3.1.9). Catalysed by transaldolase / glucose-6-phosphate isomerase: tal_pgi.
10) alpha-D-Glucose 6-phosphate <=> beta-D-Glucose 6-phosphate (R02739, EC 5.3.1.9). Catalysed by transaldolase / glucose-6-phosphate isomerase: tal_pgi.

Citrate cycle (TCA cycle, Krebs cycle) (module M00009, complete in this genome)
1) Acetyl-CoA + Oxaloacetate <=> Citrate. Citrate + CoA <=> Acetyl-CoA + H2O + Oxaloacetate (R00351, EC 2.3.3.1, 2.3.3.5). Catalysed by citrate synthase: gltA (ACMV_17770); 2-methylcitrate synthase: prpC (ACMV_12480).
2) Citrate => Isocitrate. Citrate <=> cis-Aconitate + H2O (R01325, EC 4.2.1.3). Catalysed by aconitate hydratase A / 2-methylisocitrate dehydratase: acnA (ACMV_02370). Then: Isocitrate <=> cis-Aconitate + H2O (R01900, EC 4.2.1.3). Catalysed by aconitate hydratase A / 2-methylisocitrate dehydratase: acnA. Alternatively: Citrate <=> Isocitrate (R01324, EC 4.2.1.3). Catalysed by aconitate hydratase A / 2-methylisocitrate dehydratase: acnA.
3) Isocitrate => 2-Oxoglutarate. Isocitrate + NADP+ <=> Oxalosuccinate + NADPH + H+ (R01899, EC 1.1.1.42). Catalysed by isocitrate dehydrogenase: icd (ACMV_06390), icd (ACMV_22740). Then: Oxalosuccinate <=> 2-Oxoglutarate + CO2 (R00268, EC 1.1.1.42). Catalysed by isocitrate dehydrogenase: icd. Alternatively: Isocitrate + NADP+ <=> 2-Oxoglutarate + CO2 + NADPH + H+ (R00267, EC 1.1.1.42). Catalysed by isocitrate dehydrogenase: icd.
4) 2-Oxoglutarate + Enzyme N6-(lipoyl)lysine => [Dihydrolipoyllysine-residue succinyltransferase] S-succinyldihydrolipoyllysine. 2-Oxoglutarate + Thiamin diphosphate <=> 3-Carboxy-1-hydroxypropyl-ThPP + CO2 (R00621, EC 1.2.4.2). Catalysed by 2-oxoglutarate dehydrogenase E1 component: sucA (ACMV_16680). Then: 3-Carboxy-1-hydroxypropyl-ThPP + Enzyme N6-(lipoyl)lysine <=> [Dihydrolipoyllysine-residue succinyltransferase] S-succinyldihydrolipoyllysine + Thiamin diphosphate (R03316, EC 1.2.4.2). Catalysed by 2-oxoglutarate dehydrogenase E1 component: sucA. Alternatively: 2-Oxoglutarate + Enzyme N6-(lipoyl)lysine <=> [Dihydrolipoyllysine-residue succinyltransferase] S-succinyldihydrolipoyllysine + CO2 (R01700, EC 1.2.4.2). Catalysed by 2-oxoglutarate dehydrogenase E1 component: sucA.
5) [Dihydrolipoyllysine-residue succinyltransferase] S-succinyldihydrolipoyllysine => Succinyl-CoA + Enzyme N6-(dihydrolipoyl)lysine. Succinyl-CoA + Enzyme N6-(dihydrolipoyl)lysine <=> CoA + [Dihydrolipoyllysine-residue succinyltransferase] S-succinyldihydrolipoyllysine (R02570, EC 2.3.1.61). Catalysed by 2-oxoglutarate dehydrogenase E2 component (dihydrolipoamide succinyltransferase): sucB (ACMV_16670).
6) Enzyme N6-(dihydrolipoyl)lysine => Enzyme N6-(lipoyl)lysine. Enzyme N6-(dihydrolipoyl)lysine + NAD+ <=> Enzyme N6-(lipoyl)lysine + NADH + H+ (R07618, EC 1.8.1.4). Catalysed by dihydrolipoyl dehydrogenase: lpd (ACMV_16660), lpd (ACMV_31610).
7) Succinyl-CoA <=> Succinate. ATP + Succinate + CoA <=> ADP + Orthophosphate + Succinyl-CoA (R00405, EC 6.2.1.5). Catalysed by succinyl-CoA synthetase alpha subunit: sucD (ACMV_16690); succinyl-CoA synthetase beta subunit: sucC (ACMV_16700).
8) Succinate <=> Fumarate. Quinone + Succinate <=> Hydroquinone + Fumarate (R02164, EC 1.3.5.1). Catalysed by succinate dehydrogenase flavoprotein subunit: sdhA (ACMV_21220); succinate dehydrogenase iron-sulfur subunit: sdhB (ACMV_21230); succinate dehydrogenase cytochrome b subunit: sdhC (ACMV_21200); succinate dehydrogenase membrane anchor subunit: sdhD (ACMV_21210).
9) Fumarate <=> (S)-Malate. (S)-Malate <=> Fumarate + H2O (R01082, EC 4.2.1.2). Catalysed by fumarate hydratase, class I: fumA (ACMV_13840); fumarate hydratase, class II: fumC (ACMV_14880).
10) (S)-Malate <=> Oxaloacetate. (S)-Malate + NAD+ <=> Oxaloacetate + NADH + H+ (R00342, EC 1.1.1.37). Catalysed by malate dehydrogenase: mdh (ACMV_34090).

Glycolysis, core module involving three-carbon compounds (module M00002, complete in this genome)
1) Glycerone phosphate <=> D-Glyceraldehyde 3-phosphate. Reaction R01015 (tpiA), as in step 4 of module M00165.
2) D-Glyceraldehyde 3-phosphate <=> 3-Phospho-D-glyceroyl phosphate. Reaction R01061 (gap), as in step 3 of module M00165.
3) 3-Phospho-D-glyceroyl phosphate <=> 3-Phospho-D-glycerate. Reaction R01512 (pgk), as in step 2 of module M00165.
4) 3-Phospho-D-glycerate <=> 2-Phospho-D-glycerate. 2-Phospho-D-glycerate <=> 3-Phospho-D-glycerate (R01518, EC 5.4.2.12). Catalysed by 2,3-bisphosphoglycerate-independent phosphoglycerate mutase: gpmI (ACMV_09820).
5) 2-Phospho-D-glycerate <=> Phosphoenolpyruvate. 2-Phospho-D-glycerate <=> Phosphoenolpyruvate + H2O (R00658, EC 4.2.1.11). Catalysed by enolase 1/2/3: eno (ACMV_01920).
6) Phosphoenolpyruvate => Pyruvate. ATP + Pyruvate <=> ADP + Phosphoenolpyruvate (R00200, EC 2.7.1.40). Catalysed by pyruvate kinase: pyk (ACMV_02030).

Methylcitrate cycle (module M00982, complete in this genome)
1) Oxaloacetate + Propanoyl-CoA <=> 2-Methylcitrate. 2-Methylcitrate + CoA <=> Propanoyl-CoA + Oxaloacetate + H2O (R00931, EC 2.3.3.5). Catalysed by 2-methylcitrate synthase: prpC.
2) 2-Methylcitrate => 2-Methyl-trans-aconitate. Reaction R11263.
3) 2-Methyl-trans-aconitate => (Z)-But-2-ene-1,2,3-tricarboxylate. Reaction R11264.
  Alternative to steps 2-3: 2-Methylcitrate => (Z)-But-2-ene-1,2,3-tricarboxylate. 2-Methylcitrate <=> (Z)-But-2-ene-1,2,3-tricarboxylate + H2O (R04424, EC 4.2.1.79). Catalysed by 2-methylcitrate dehydratase: prpD (ACMV_12490).
4) (Z)-But-2-ene-1,2,3-tricarboxylate <=> (2S,3R)-3-Hydroxybutane-1,2,3-tricarboxylate. (2S,3R)-3-Hydroxybutane-1,2,3-tricarboxylate <=> (Z)-But-2-ene-1,2,3-tricarboxylate + H2O (R04425, EC 4.2.1.99). Catalysed by aconitate hydratase A / 2-methylisocitrate dehydratase: acnA.
5) (2S,3R)-3-Hydroxybutane-1,2,3-tricarboxylate <=> Succinate. (2S,3R)-3-Hydroxybutane-1,2,3-tricarboxylate <=> Pyruvate + Succinate (R00409, EC 4.1.3.30). Catalysed by isocitrate/methylisocitrate lyase: aceA (ACMV_08010), aceA (ACMV_15470); methylisocitrate lyase: prpB (ACMV_12470).
6) Succinate <=> Fumarate. Reaction R02164 (sdhA, sdhB, sdhC, sdhD), as in step 8 of module M00009.
7) Fumarate <=> (S)-Malate. Reaction R01082 (fumA, fumC), as in step 9 of module M00009.
8) (S)-Malate <=> Oxaloacetate. Reaction R00342 (mdh), as in step 10 of module M00009.

Glyoxylate cycle (module M00012, complete in this genome)
1) Acetyl-CoA + Oxaloacetate <=> Citrate. Reaction R00351 (gltA, prpC), as in step 1 of module M00009.
2) Citrate => cis-Aconitate. Reaction R01325 (acnA), as in step 2 of module M00009.
3) cis-Aconitate => Isocitrate. Reaction R01900 (acnA), as in step 2 of module M00009.
4) Isocitrate => Glyoxylate. Isocitrate <=> Succinate + Glyoxylate (R00479, EC 4.1.3.1). Catalysed by isocitrate/methylisocitrate lyase: aceA.
5) Acetyl-CoA + Glyoxylate <=> (S)-Malate. (S)-Malate + CoA <=> Acetyl-CoA + H2O + Glyoxylate (R00472, EC 2.3.3.9). Catalysed by malate synthase: glcB (ACMV_12840).
6) (S)-Malate <=> Oxaloacetate. Reaction R00342 (mdh), as in step 10 of module M00009.

Entner-Doudoroff pathway, glucose-6P => glyceraldehyde-3P + pyruvate (module M00008, complete in this genome)
1) beta-D-Glucose 6-phosphate => D-Glucono-1,5-lactone 6-phosphate. Reaction R02736 (zwf), as in step 1 of module M00004.
2) D-Glucono-1,5-lactone 6-phosphate => 6-Phospho-D-gluconate. Reaction R02035 (pgl), as in step 2 of module M00004.
3) 6-Phospho-D-gluconate => 2-Dehydro-3-deoxy-6-phospho-D-gluconate. 6-Phospho-D-gluconate <=> 2-Dehydro-3-deoxy-6-phospho-D-gluconate + H2O (R02036, EC 4.2.1.12). Catalysed by phosphogluconate dehydratase: edd (ACMV_05590).
4) 2-Dehydro-3-deoxy-6-phospho-D-gluconate <=> D-Glyceraldehyde 3-phosphate + Pyruvate (R05605, EC 4.1.2.14). Catalysed by 2-dehydro-3-deoxyphosphogluconate aldolase / (4S)-4-hydroxy-2-oxoglutarate aldolase: eda (ACMV_05600).

Glycine cleavage system (module M00621, complete in this genome)
1) Glycine + Lipoylprotein <=> [Protein]-S8-aminomethyldihydrolipoyllysine + CO2 (R03425, EC 1.4.4.2). Catalysed by glycine cleavage system P protein (glycine dehydrogenase): gcvP (ACMV_00750).
2) [Protein]-S8-aminomethyldihydrolipoyllysine + Tetrahydrofolate <=> Dihydrolipoylprotein + 5,10-Methylenetetrahydrofolate + Ammonia (R04125, EC 2.1.2.10). Catalysed by glycine cleavage system T protein (aminomethyltransferase): gcvT (ACMV_00730).
3) Dihydrolipoylprotein => Lipoylprotein. Dihydrolipoylprotein + NAD+ <=> Lipoylprotein + NADH + H+ (R03815, EC 1.8.1.4). Catalysed by dihydrolipoyl dehydrogenase: lpd.
4) From the substrate of step 2: Glycine + Tetrahydrofolate => Ammonia + 5,10-Methylenetetrahydrofolate. Glycine + Tetrahydrofolate + NAD+ <=> 5,10-Methylenetetrahydrofolate + Ammonia + CO2 + NADH + H+ (R01221, EC 1.4.1.27). Catalysed by glycine cleavage system P protein (glycine dehydrogenase): gcvP; dihydrolipoyl dehydrogenase: lpd; glycine cleavage system T protein (aminomethyltransferase): gcvT; glycine cleavage system H protein: gcvH (ACMV_00740).

Serine biosynthesis, glycerate-3P => serine (module M00020, complete in this genome)
1) 3-Phospho-D-glycerate => 3-Phosphonooxypyruvate. 3-Phospho-D-glycerate + NAD+ <=> 3-Phosphonooxypyruvate + NADH + H+ (R01513, EC 1.1.1.95). Catalysed by D-3-phosphoglycerate dehydrogenase / 2-oxoglutarate reductase: ACMV_25610, ACMV_28970, serA (ACMV_29760), ACMV_P1_01020.
2) 3-Phosphonooxypyruvate => O-Phospho-L-serine. O-Phospho-L-serine + 2-Oxoglutarate <=> 3-Phosphonooxypyruvate + L-Glutamate (R04173, EC 2.6.1.52). Catalysed by phosphoserine aminotransferase: serC (ACMV_29770).
3) O-Phospho-L-serine => L-Serine. O-Phospho-L-serine + H2O <=> L-Serine + Orthophosphate (R00582, EC 3.1.3.3). Catalysed by phosphoserine phosphatase: serB (ACMV_31740).

Cysteine biosynthesis, serine => cysteine (module M00021, complete in this genome)
1) L-Serine => O-Acetyl-L-serine. L-Serine + Acetyl-CoA <=> O-Acetyl-L-serine + CoA (R00586, EC 2.3.1.30). Catalysed by serine O-acetyltransferase: cysE (ACMV_18140).
2) O-Acetyl-L-serine + Hydrogen sulfide => L-Cysteine. O-Acetyl-L-serine + Hydrogen sulfide <=> L-Cysteine + Acetate (R00897, EC 2.5.1.47). Catalysed by cysteine synthase: ACMV_15350, ACMV_26190, cysK (ACMV_28850).

Photorespiration (module M00532, partly present)
1) D-Ribulose 1,5-bisphosphate => 2-Phosphoglycolate + 3-Phospho-D-glycerate. D-Ribulose 1,5-bisphosphate + Oxygen <=> 3-Phospho-D-glycerate + 2-Phosphoglycolate (R03140, EC 4.1.1.39). Catalysed by ribulose-bisphosphate carboxylase large chain: cbbL; ribulose-bisphosphate carboxylase small chain: cbbS.
2) 2-Phosphoglycolate => Glycolate. Reaction R01334.
3) Glycolate + Oxygen => Glyoxylate + Hydrogen peroxide. Reaction R00475.
4) Hydrogen peroxide => Oxygen. 2 Hydrogen peroxide <=> Oxygen + 2 H2O (R00009, EC 1.11.1.6). Catalysed by catalase: katA (ACMV_07490).
5) From the product of step 3: Glyoxylate + L-Glutamate => 2-Oxoglutarate + Glycine. Glycine + 2-Oxoglutarate <=> Glyoxylate + L-Glutamate (R00372, EC 2.6.1.44). Catalysed by alanine-glyoxylate transaminase / serine-glyoxylate transaminase / serine-pyruvate transaminase: sgaA (ACMV_14160).
  Alternative to step 5: Glyoxylate => Glycine. L-Alanine + Glyoxylate <=> Pyruvate + Glycine (R00369, EC 2.6.1.44). Catalysed by alanine-glyoxylate transaminase / serine-glyoxylate transaminase / serine-pyruvate transaminase: sgaA.
6) Glycine => L-Serine. 5,10-Methylenetetrahydrofolate + Glycine + H2O <=> Tetrahydrofolate + L-Serine (R00945, EC 2.1.2.1). Catalysed by glycine hydroxymethyltransferase: glyA (ACMV_23680).
7) L-Serine + Glyoxylate <=> Hydroxypyruvate + Glycine (R00588, EC 2.6.1.45). Catalysed by alanine-glyoxylate transaminase / serine-glyoxylate transaminase / serine-pyruvate transaminase: sgaA.
8) Hydroxypyruvate => D-Glycerate. Reaction R01388 or R01392.
9) D-Glycerate => 3-Phospho-D-glycerate. Reaction R01514.
10) From the product of step 7: Glycine => Ammonia. Reaction R01221 (gcvP, lpd, gcvT, gcvH), as in step 4 of module M00621.

Further reactions
  Acetyl-CoA => Malonyl-CoA. ATP + Acetyl-CoA + HCO3- <=> ADP + Orthophosphate + Malonyl-CoA (R00742, EC 6.4.1.2). Catalysed by acetyl-CoA carboxylase, biotin carboxylase subunit: accC (ACMV_27050); acetyl-CoA carboxylase carboxyl transferase subunit alpha: accA (ACMV_24370); acetyl-CoA carboxylase carboxyl transferase subunit beta: accD (ACMV_10680); acetyl-CoA carboxylase biotin carboxyl carrier protein: accB (ACMV_27040).
  (S)-3-Hydroxybutanoyl-CoA <=> Acetoacetyl-CoA. (S)-3-Hydroxybutanoyl-CoA + NAD+ <=> Acetoacetyl-CoA + NADH + H+ (R01975, EC 1.1.1.35). Catalysed by 3-hydroxyacyl-CoA dehydrogenase: ACMV_00060.
  Acetoacetyl-CoA <=> Acetyl-CoA. 2 Acetyl-CoA <=> CoA + Acetoacetyl-CoA (R00238, EC 2.3.1.9). Catalysed by acetyl-CoA C-acetyltransferase: fadI (ACMV_12970), ACMV_16220, phbA (ACMV_25100), ACMV_27250.
  Acetoacetyl-CoA <=> (R)-3-Hydroxybutanoyl-CoA. (R)-3-Hydroxybutanoyl-CoA + NADP+ <=> Acetoacetyl-CoA + NADPH + H+ (R01977, EC 1.1.1.36). Catalysed by acetoacetyl-CoA reductase: phbB (ACMV_30830).
  Pyruvate => Phosphoenolpyruvate. ATP + Pyruvate + Orthophosphate <=> AMP + Phosphoenolpyruvate + Diphosphate (R00206, EC 2.7.9.1). Catalysed by pyruvate, orthophosphate dikinase: ppdK (ACMV_24320).
  Pyruvate => Oxaloacetate. ATP + Pyruvate + HCO3- <=> ADP + Orthophosphate + Oxaloacetate (R00344, EC 6.4.1.1). Catalysed by pyruvate carboxylase: pyc (ACMV_29950).
  D-Glycerate => 2-Phospho-D-glycerate. D-Glycerate + ATP <=> 2-Phospho-D-glycerate + ADP (R08572, EC 2.7.1.165). Catalysed by glycerate 2-kinase: ttuD (ACMV_07360), ACMV_26980.
  Acetate <=> Acetyl phosphate. ATP + Acetate <=> ADP + Acetyl phosphate (R00315, EC 2.7.2.1). Catalysed by acetate kinase: ackA (ACMV_34010).
  Acetate => Acetyl-CoA. ATP + Acetate + CoA <=> AMP + Diphosphate + Acetyl-CoA (R00235, EC 6.2.1.1). Catalysed by acetyl-CoA synthetase: ACMV_12430, acsA (ACMV_25390).
  Formate + Tetrahydrofolate => 10-Formyltetrahydrofolate. Tetrahydrofolate + Formate + ATP <=> ADP + Orthophosphate + 10-Formyltetrahydrofolate (R00943, EC 6.3.4.3). Catalysed by formate--tetrahydrofolate ligase: fhs (ACMV_30980).
  10-Formyltetrahydrofolate => 5,10-Methenyltetrahydrofolate. 5,10-Methenyltetrahydrofolate + H2O <=> 10-Formyltetrahydrofolate + H+ (R01655, EC 3.5.4.9). Catalysed by methylenetetrahydrofolate dehydrogenase (NADP+) / methenyltetrahydrofolate cyclohydrolase: folD (ACMV_29820).
  5,10-Methenyltetrahydrofolate => 5,10-Methylenetetrahydrofolate. 5,10-Methylenetetrahydrofolate + NADP+ <=> 5,10-Methenyltetrahydrofolate + NADPH (R01220, EC 1.5.1.5). Catalysed by methylenetetrahydrofolate dehydrogenase (NADP+) / methenyltetrahydrofolate cyclohydrolase: folD.
  5,10-Methylenetetrahydrofolate => 5-Methyltetrahydrofolate. 5-Methyltetrahydrofolate + NAD+ <=> 5,10-Methylenetetrahydrofolate + NADH + H+ (R07168, EC 1.5.1.54). Catalysed by methylenetetrahydrofolate reductase (NADH): metF (ACMV_02440).
  3-Oxopropanoate => Acetyl-CoA. 3-Oxopropanoate + CoA + NAD+ <=> Acetyl-CoA + CO2 + NADH + H+ (R00705, EC 1.2.1.18, 1.2.1.27). Catalysed by malonate-semialdehyde dehydrogenase (acetylating) / methylmalonate-semialdehyde dehydrogenase: mmsA (ACMV_18380), mmsA (ACMV_33650).
  3-Oxopropanoate => Acetyl-CoA. 3-Oxopropanoate + CoA + NADP+ <=> Acetyl-CoA + CO2 + NADPH + H+ (R00706, EC 1.2.1.18). Catalysed by malonate-semialdehyde dehydrogenase (acetylating) / methylmalonate-semialdehyde dehydrogenase: mmsA.
  2-Dehydro-3-deoxy-D-gluconate => 2-Dehydro-3-deoxy-6-phospho-D-gluconate. ATP + 2-Dehydro-3-deoxy-D-gluconate <=> ADP + 2-Dehydro-3-deoxy-6-phospho-D-gluconate (R01541, EC 2.7.1.45). Catalysed by 2-dehydro-3-deoxygluconokinase: kdgK (ACMV_20980).
  Oxaloacetate => Phosphoenolpyruvate. ATP + Oxaloacetate <=> ADP + Phosphoenolpyruvate + CO2 (R00341, EC 4.1.1.49). Catalysed by phosphoenolpyruvate carboxykinase (ATP): pckA (ACMV_21280).
  D-Ribose 5-phosphate <=> 5-Phospho-alpha-D-ribose 1-diphosphate. ATP + D-Ribose 5-phosphate <=> AMP + 5-Phospho-alpha-D-ribose 1-diphosphate (R01049, EC 2.7.6.1). Catalysed by ribose-phosphate pyrophosphokinase: prs (ACMV_02650), prs (ACMV_23030).
  Pyruvate => Acetyl-CoA. Pyruvate + CoA + NAD+ <=> Acetyl-CoA + CO2 + NADH + H+ (R00209, EC 1.2.1.104). Catalysed by pyruvate dehydrogenase E1 component subunit alpha: pdhA (ACMV_31570); pyruvate dehydrogenase E1 component subunit beta: pdhB (ACMV_31580); pyruvate dehydrogenase E1 component: ACMV_22580, ACMV_23090; dihydrolipoyl dehydrogenase: lpd; pyruvate dehydrogenase E2 component (dihydrolipoyllysine-residue acetyltransferase): pdhC (ACMV_31590).
  (S)-3-Hydroxybutanoyl-CoA <=> Acetoacetyl-CoA. (S)-3-Hydroxybutanoyl-CoA + NADP+ <=> Acetoacetyl-CoA + NADPH + H+ (R01976, EC 1.1.1.157). Catalysed by 3-hydroxybutyryl-CoA dehydrogenase: ACMV_01710.
  2-Oxoglutarate => Succinyl-CoA. 2-Oxoglutarate + CoA + NAD+ <=> Succinyl-CoA + CO2 + NADH + H+ (R08549, EC 1.2.1.105). Catalysed by 2-oxoglutarate dehydrogenase E1 component: sucA; dihydrolipoyl dehydrogenase: lpd; 2-oxoglutarate dehydrogenase E2 component (dihydrolipoamide succinyltransferase): sucB.
  alpha-D-Glucose 6-phosphate <=> beta-D-Fructose 6-phosphate (R02740, EC 5.3.1.9). Catalysed by transaldolase / glucose-6-phosphate isomerase: tal_pgi.
  L-Serine => Ammonia + Pyruvate. L-Serine <=> Pyruvate + Ammonia (R00220, EC 4.3.1.17). Catalysed by L-serine dehydratase: sdaA (ACMV_08910).
  Formaldehyde => Formate. S-Formylglutathione + H2O <=> Formate + Glutathione (R00527, EC 3.1.2.12). Catalysed by S-formylglutathione hydrolase: ACMV_00020.
  Formaldehyde => Formate. Glutathione + Formaldehyde <=> S-(Hydroxymethyl)glutathione (R06982, EC 4.4.1.22). Catalysed by S-(hydroxymethyl)glutathione synthase: gfa (ACMV_31250).
  Links beta-D-Glucose and D-Glucono-1,5-lactone. beta-D-Glucose + NAD+ <=> D-Glucono-1,5-lactone + NADH + H+ (R01520, EC 1.1.1.47). Catalysed by glucose 1-dehydrogenase: ACMV_29280.
  D-Glucono-1,5-lactone => D-Gluconic acid. D-Glucono-1,5-lactone + H2O <=> D-Gluconic acid (R01519, EC 3.1.1.17). Catalysed by gluconolactonase: ACMV_29160, ACMV_29210.
  Links beta-D-Glucose and D-Glucono-1,5-lactone. beta-D-Glucose + NADP+ <=> D-Glucono-1,5-lactone + NADPH + H+ (R01521, EC 1.1.1.47). Catalysed by glucose 1-dehydrogenase: ACMV_29280.

Modules complete in this genome
  Serine biosynthesis, glycerate-3P => serine (M00020)
  Cysteine biosynthesis, serine => cysteine (M00021)
  Citrate cycle, first carbon oxidation, oxaloacetate => 2-oxoglutarate (M00010)
  Citrate cycle, second carbon oxidation, 2-oxoglutarate => oxaloacetate (M00011)
  Glyoxylate cycle (M00012)
  Glycolysis, core module involving three-carbon compounds (M00002)
  Pentose phosphate pathway (Pentose phosphate cycle) (M00004)
  PRPP biosynthesis, ribose-5P => PRPP (M00005)
  Pentose phosphate pathway, oxidative phase, glucose-6P => ribulose-5P (M00006)
  Pentose phosphate pathway, non-oxidative phase, fructose-6P => ribose-5P (M00007)
  Entner-Doudoroff pathway, glucose-6P => glyceraldehyde-3P + pyruvate (M00008)
  Citrate cycle (TCA cycle, Krebs cycle) (M00009)
  Glycine cleavage system (M00621)
  Phosphate acetyltransferase-acetate kinase pathway, acetyl-CoA => acetate (M00579)
  Pyruvate oxidation, pyruvate => acetyl-CoA (M00307)
  Reductive pentose phosphate cycle (Calvin cycle) (M00165)
  CAM (Crassulacean acid metabolism), light (M00169)
  Methylcitrate cycle (M00982)
